E. coli iJR904 (bioasp/meneco-pp): Folate Metabolism
Organism: an organism or community that the file does not name
4 reactions.
The model file names no subsystems; reactions are grouped by the subsystem or pathway that their identifiers have in BiGG, VMH, KEGG or MetaCyc, so a group may be only a fragment of its pathway.

- Dihydroneopterin => Glycolaldehyde + 6-hydroxymethyl dihydropterin in the cytosol. DHNPA2, no gene assigned.
- H2O + 5,10-Methenyltetrahydrofolate <=> 10-Formyltetrahydrofolate + H+ in the cytosol. Methenyltetrahydrofolate cyclohydrolase (EC 1.5.1.15, 3.5.4.9), no gene assigned.
- 10-Formyltetrahydrofolate + H2O => H+ + 5,6,7,8-Tetrahydrofolate + Formate in the cytosol. Formyltetrahydrofolate deformylase (EC 3.5.1.10), no gene assigned.
- 2 H+ + 5,10-Methylenetetrahydrofolate + Nicotinamide adenine dinucleotide - reduced => Nicotinamide adenine dinucleotide + 5-Methyltetrahydrofolate in the cytosol. 5,10-methylenetetrahydrofolate reductase (NADH) (EC 1.5.1.20), no gene assigned.